Propanoate metabolism in Pseudomonas fulva 12-X
Subsystem of KBase model GCF_000213805.1, a genome-scale metabolic model of Pseudomonas fulva 12-X. It holds 12 reactions and 10 genes.
The model file names no subsystems; reactions are grouped by the subsystem or pathway that their identifiers have in BiGG, VMH, KEGG or MetaCyc, so a group may be only a fragment of its pathway.

reaction | equation | compartment | EC | gene rule | PMID
2-Methyl-3-oxopropanoate:NAD+ oxidoreductase (CoA-propanoylating) | NAD + CoA + 3-Oxo-2-methylpropanoate <=> NADH + CO2 + Propionyl-CoA | cytosol | 1.2.1.27 | PSEFU_RS05390 and PSEFU_RS03830 | -
propanoyl-CoA:oxaloacetate C-propanoyltransferase (thioester-hydrolysing, 1-carboxyethyl-forming) | H2O + Oxaloacetate + Propionyl-CoA => CoA + H+ + 2-Methylcitrate | cytosol | 2.3.3.5, 4.1.3.31 | PSEFU_RS12630 | -
2-Hydroxybutane-1,2,3-tricarboxylate hydro-lyase | 2-Methylcitrate <=> H2O + cis-2-Methylaconitate | cytosol | 4.2.1.79 | PSEFU_RS12625 | -
(2S,3R)-3-Hydroxybutane-1,2,3-tricarboxylate hydro-lyase | Methylisocitrate <=> H2O + cis-2-Methylaconitate | cytosol | 4.2.1.99 | PSEFU_RS12150 | -
propanoyl-CoA:phosphate propanoyltransferase | Phosphate + Propionyl-CoA <=> CoA + Propionyl phosphate | cytosol | 2.3.1.-, 2.3.1.222, 2.3.1.8 | PSEFU_RS16905 | -
ATP:propanoate phosphotransferase | ATP + Propionate <=> ADP + Propionyl phosphate | cytosol | 2.7.2.1, 2.7.2.15 | PSEFU_RS16900 | -
Propanoate:CoA ligase (ADP-forming) | ATP + CoA + Propionate <=> ADP + Phosphate + Propionyl-CoA | cytosol | 6.2.1.13 | PSEFU_RS13165 and PSEFU_RS04815 | -
(2S,3R)-3-hydroxybutane-1,2,3-tricarboxylate pyruvate-lyase (succinate-forming) | Methylisocitrate <=> Pyruvate + Succinate | cytosol | 4.1.3.30 | PSEFU_RS12635 | -
ATP:propanoate adenylyltransferase | PPi + Propionyladenylate => ATP + Propionate | cytosol | 6.2.1.1, 6.2.1.17 | PSEFU_RS13165 and PSEFU_RS04815 | -
Propionyladenylate:CoA propionyltransferase | CoA + Propionyladenylate => AMP + H+ + Propionyl-CoA | cytosol | 6.2.1.1, 6.2.1.17 | PSEFU_RS13165 and PSEFU_RS04815 | -
Acetoacetyl-CoA:acetate CoA-transferase | Acetate + Acetoacetyl-CoA => Acetyl-CoA + Acetoacetate | cytosol | 2.8.3.-, 2.8.3.8 | - | -
propanoyl-CoA:formate C-propanoyltransferase | CoA + 2-Oxobutyrate => Formate + Propionyl-CoA | cytosol | 2.3.1.-, 2.3.1.54 | - | -

Genes: PSEFU_RS05390, PSEFU_RS03830, PSEFU_RS12630, PSEFU_RS12635, PSEFU_RS16905, PSEFU_RS13165, PSEFU_RS04815, PSEFU_RS12625, PSEFU_RS16900, PSEFU_RS12150